Pathway: Biosynthesis of nucleotide sugars - Hymenobacter volaticus
KEGG pathway hvl01250
Organism: Hymenobacter volaticus (Prokaryotes > Bacteria > Bacteroidota > Hymenobacter)
Derived from the reference map by orthology, which does not show that the pathway is active here.
Class: Pathway map

ADP-LDmanHep biosynthesis, sedoheptulose-7P => ADP-LDmanHep (module M00064, complete in this genome):
1) Sedoheptulose 7-phosphate <=> D-glycero-beta-D-manno-Heptose 7-phosphate (R05645, EC 5.3.1.28). Catalysed by D-sedoheptulose 7-phosphate isomerase: lpcA (MUN86_02460).
2) D-glycero-beta-D-manno-Heptose 7-phosphate => D-glycero-beta-D-manno-Heptose 1,7-bisphosphate. ATP + D-glycero-beta-D-manno-Heptose 7-phosphate <=> ADP + D-glycero-beta-D-manno-Heptose 1,7-bisphosphate (R05646, EC 2.7.1.167). Catalysed by D-glycero-beta-D-manno-heptose-7-phosphate kinase: MUN86_05830.
3) D-glycero-beta-D-manno-Heptose 1,7-bisphosphate => D-glycero-beta-D-manno-Heptose 1-phosphate. D-glycero-beta-D-manno-Heptose 1,7-bisphosphate + H2O <=> D-glycero-beta-D-manno-Heptose 1-phosphate + Orthophosphate (R05647, EC 3.1.3.82). Catalysed by D-glycero-D-manno-heptose 1,7-bisphosphate phosphatase: MUN86_16080.
4) D-glycero-beta-D-manno-Heptose 1-phosphate => ADP-D-glycero-beta-D-manno-heptose. ATP + D-glycero-beta-D-manno-Heptose 1-phosphate <=> Diphosphate + ADP-D-glycero-beta-D-manno-heptose (R05644, EC 2.7.7.70). Catalysed by D-glycero-beta-D-manno-heptose 1-phosphate adenylyltransferase: rfaE2 (MUN86_23145).
5) ADP-D-glycero-beta-D-manno-heptose <=> ADP-L-glycero-beta-D-manno-heptose (R05176, EC 5.1.3.20). Catalysed by ADP-L-glycero-D-manno-heptose 6-epimerase: rfaD (MUN86_16255).

CMP-KDO biosynthesis, ribulose-5P => CMP-KDO (module M00063, complete in this genome):
1) D-Ribulose 5-phosphate => D-Arabinose 5-phosphate. D-Arabinose 5-phosphate <=> D-Ribulose 5-phosphate (R01530, EC 5.3.1.13). Catalysed by arabinose-5-phosphate isomerase: MUN86_18390.
2) D-Arabinose 5-phosphate => 3-Deoxy-D-manno-octulosonate 8-phosphate. 3-Deoxy-D-manno-octulosonate 8-phosphate + Orthophosphate <=> Phosphoenolpyruvate + D-Arabinose 5-phosphate + H2O (R03254, EC 2.5.1.55). Catalysed by 2-dehydro-3-deoxyphosphooctonate aldolase (KDO 8-P synthase): kdsA (MUN86_16770).
3) 3-Deoxy-D-manno-octulosonate 8-phosphate => 3-Deoxy-D-manno-octulosonate. 3-Deoxy-D-manno-octulosonate 8-phosphate + H2O <=> 3-Deoxy-D-manno-octulosonate + Orthophosphate (R03350, EC 3.1.3.45). Catalysed by 3-deoxy-D-manno-octulosonate 8-phosphate phosphatase (KDO 8-P phosphatase): MUN86_02710.
4) 3-Deoxy-D-manno-octulosonate => CMP-3-deoxy-D-manno-octulosonate. CTP + 3-Deoxy-D-manno-octulosonate <=> Diphosphate + CMP-3-deoxy-D-manno-octulosonate (R03351, EC 2.7.7.38). Catalysed by 3-deoxy-manno-octulosonate cytidylyltransferase (CMP-KDO synthetase): kdsB (MUN86_13440).

dTDP-L-Rha biosynthesis, Glc-1P => dTDP-L-Rha (module M00793, complete in this genome):
1) D-Glucose 1-phosphate => dTDP-glucose. dTTP + D-Glucose 1-phosphate <=> Diphosphate + dTDP-glucose (R02328, EC 2.7.7.24). Catalysed by glucose-1-phosphate thymidylyltransferase: MUN86_01410, MUN86_20225, rfbA (MUN86_21515).
2) dTDP-glucose => dTDP-4-oxo-6-deoxy-D-glucose. dTDP-glucose <=> dTDP-4-oxo-6-deoxy-D-glucose + H2O (R06513, EC 4.2.1.46). Catalysed by dTDP-glucose 4,6-dehydratase: rfbB (MUN86_21525).
3) dTDP-4-oxo-6-deoxy-D-glucose <=> dTDP-4-dehydro-beta-L-rhamnose (R06514, EC 5.1.3.13). Catalysed by dTDP-4-dehydrorhamnose 3,5-epimerase: rfbC (MUN86_04905).
4) dTDP-4-dehydro-beta-L-rhamnose => dTDP-L-rhamnose. dTDP-L-rhamnose + NADP+ <=> dTDP-4-dehydro-beta-L-rhamnose + NADPH + H+ (R02777, EC 1.1.1.133). Catalysed by dTDP-4-dehydrorhamnose reductase: rfbD (MUN86_03880), MUN86_18465, rfbD (MUN86_19105), MUN86_19110.

UDP-GalNAcA biosynthesis, UDP-GlcNAc => UDP-GalNAcA (module M01036, complete in this genome):
1) UDP-N-acetyl-alpha-D-glucosamine => UDP-N-acetyl-2-amino-2-deoxy-D-glucuronate. UDP-N-acetyl-alpha-D-glucosamine + 2 NAD+ + H2O <=> UDP-N-acetyl-2-amino-2-deoxy-D-glucuronate + 2 NADH + 2 H+ (R00421, EC 1.1.1.136). Catalysed by UDP-N-acetyl-D-glucosamine/UDP-N-acetyl-D-galactosamine dehydrogenase: MUN86_21535.
2) UDP-N-acetyl-2-amino-2-deoxy-D-glucuronate <=> UDP-N-acetyl-D-galactosaminuronic acid (R08706, EC 5.1.3.45). Catalysed by UDP-N-acetylglucosamine/UDP-N-acetyl-alpha-D-glucosaminouronate 4-epimerase: MUN86_21520.
3) From the substrate of step 1: UDP-N-acetyl-alpha-D-glucosamine <=> UDP-N-acetyl-D-galactosamine (R00418, EC 5.1.3.7). Catalysed by UDP-N-acetylglucosamine/UDP-N-acetyl-alpha-D-glucosaminouronate 4-epimerase: MUN86_21520.
4) UDP-N-acetyl-D-galactosamine => UDP-N-acetyl-D-galactosaminuronic acid. UDP-N-acetyl-D-galactosamine + 2 NAD+ + H2O <=> UDP-N-acetyl-D-galactosaminuronic acid + 2 NADH + 2 H+ (R06894, EC 1.1.1.-). Catalysed by UDP-N-acetyl-D-glucosamine/UDP-N-acetyl-D-galactosamine dehydrogenase: MUN86_21535.

UDP-Glc biosynthesis, Glc => UDP-Glc (module M00549, complete in this genome):
1) alpha-D-Glucose => alpha-D-Glucose 6-phosphate. ATP + alpha-D-Glucose <=> ADP + alpha-D-Glucose 6-phosphate (R01786, EC 2.7.1.2). Catalysed by glucokinase: MUN86_24120.
2) alpha-D-Glucose 6-phosphate => D-Glucose 1-phosphate. D-Glucose 1-phosphate <=> alpha-D-Glucose 6-phosphate (R00959, EC 5.4.2.2). Catalysed by phosphoglucomutase: MUN86_15270.
3) D-Glucose 1-phosphate => UDP-glucose. UTP + D-Glucose 1-phosphate <=> Diphosphate + UDP-glucose (R00289, EC 2.7.7.9). Catalysed by UTP--glucose-1-phosphate uridylyltransferase: MUN86_27050.

UDP-Gal biosynthesis, Gal => UDP-Gal (module M00554, complete in this genome):
1) alpha-D-Galactose => alpha-D-Galactose 1-phosphate. ATP + alpha-D-Galactose <=> ADP + alpha-D-Galactose 1-phosphate (R01092, EC 2.7.1.6). Catalysed by galactokinase: MUN86_06700.
2) alpha-D-Galactose 1-phosphate => UDP-alpha-D-galactose. UDP-glucose + alpha-D-Galactose 1-phosphate <=> D-Glucose 1-phosphate + UDP-alpha-D-galactose (R00955, EC 2.7.7.12). Catalysed by UDPglucose--hexose-1-phosphate uridylyltransferase: MUN86_06695.

UDP-GlcA/GalA biosynthesis, UDP-Glc => UDP-GlcA => UDP-GalA (module M00999, complete in this genome):
1) UDP-glucose => UDP-glucuronate. UDP-glucose + H2O + 2 NAD+ <=> UDP-glucuronate + 2 NADH + 2 H+ (R00286, EC 1.1.1.22). Catalysed by UDPglucose 6-dehydrogenase: MUN86_04695.
2) UDP-glucuronate <=> UDP-D-galacturonate (R01385, EC 5.1.3.6). Catalysed by UDP-glucuronate 4-epimerase: MUN86_05525.

UDP-MurNAc biosynthesis, Fru-6P => UDP-MurNAc (module M00995, partly present):
1) D-Fructose 6-phosphate => D-Glucosamine 6-phosphate. L-Glutamine + D-Fructose 6-phosphate <=> L-Glutamate + D-Glucosamine 6-phosphate (R00768, EC 2.6.1.16). Catalysed by glutamine---fructose-6-phosphate transaminase (isomerizing): glmS (MUN86_23115).
2) D-Glucosamine 6-phosphate => alpha-D-Glucosamine 1-phosphate. Reaction R02060. No gene is listed for this step.
3) alpha-D-Glucosamine 1-phosphate => N-Acetyl-alpha-D-glucosamine 1-phosphate. Reaction R05332. No gene is listed for this step.
4) N-Acetyl-alpha-D-glucosamine 1-phosphate => UDP-N-acetyl-alpha-D-glucosamine. Reaction R00416. No gene is listed for this step.
5) UDP-N-acetyl-alpha-D-glucosamine => UDP-N-acetyl-3-(1-carboxyvinyl)-D-glucosamine. Phosphoenolpyruvate + UDP-N-acetyl-alpha-D-glucosamine <=> UDP-N-acetyl-3-(1-carboxyvinyl)-D-glucosamine + Orthophosphate (R00660, EC 2.5.1.7). Catalysed by UDP-N-acetylglucosamine 1-carboxyvinyltransferase: murA (MUN86_09490).
6) UDP-N-acetyl-3-(1-carboxyvinyl)-D-glucosamine => UDP-N-acetylmuramate. UDP-N-acetylmuramate + NAD+ <=> UDP-N-acetyl-3-(1-carboxyvinyl)-D-glucosamine + NADH + H+ (R03191, EC 1.3.1.98). Catalysed by UDP-N-acetylmuramate dehydrogenase: murB (MUN86_13395). Alternatively: UDP-N-acetylmuramate + NADP+ <=> UDP-N-acetyl-3-(1-carboxyvinyl)-D-glucosamine + NADPH + H+ (R03192, EC 1.3.1.98). Catalysed by UDP-N-acetylmuramate dehydrogenase: murB.

UDP-ManNAc3NAcA biosynthesis, UDP-GlcNAc => UDP-ManNAc3NAcA (module M01035, partly present):
1) UDP-N-acetyl-alpha-D-glucosamine => UDP-N-acetyl-2-amino-2-deoxy-D-glucuronate. Reaction R00421 (MUN86_21535), as in step 1 of module M01036.
2) UDP-N-acetyl-2-amino-2-deoxy-D-glucuronate => UDP-2-acetamido-2-deoxy-alpha-D-ribo-hex-3-uluronate. UDP-N-acetyl-2-amino-2-deoxy-D-glucuronate + NAD+ <=> UDP-2-acetamido-2-deoxy-alpha-D-ribo-hex-3-uluronate + NADH + H+ (R10140, EC 1.1.1.335). Catalysed by UDP-N-acetyl-2-amino-2-deoxyglucuronate dehydrogenase: MUN86_08610.
3) UDP-2-acetamido-2-deoxy-alpha-D-ribo-hex-3-uluronate => UDP-2-acetamido-3-amino-2,3-dideoxy-alpha-D-glucuronate. UDP-2-acetamido-2-deoxy-alpha-D-ribo-hex-3-uluronate + L-Glutamate <=> UDP-2-acetamido-3-amino-2,3-dideoxy-alpha-D-glucuronate + 2-Oxoglutarate (R10141, EC 2.6.1.98). Catalysed by UDP-2-acetamido-2-deoxy-ribo-hexuluronate aminotransferase: MUN86_08600.
4) UDP-2-acetamido-3-amino-2,3-dideoxy-alpha-D-glucuronate => UDP-2,3-diacetamido-2,3-dideoxy-alpha-D-glucuronate. Acetyl-CoA + UDP-2-acetamido-3-amino-2,3-dideoxy-alpha-D-glucuronate <=> CoA + UDP-2,3-diacetamido-2,3-dideoxy-alpha-D-glucuronate (R10100, EC 2.3.1.201). Catalysed by UDP-2-acetamido-3-amino-2,3-dideoxy-glucuronate N-acetyltransferase: MUN86_21540.
5) UDP-2,3-diacetamido-2,3-dideoxy-alpha-D-glucuronate => UDP-2,3-diacetamido-2,3-dideoxy-alpha-D-mannuronate. Reaction R09600. No gene is listed for this step.

GDP-DDmanHep biosynthesis, sedoheptulose-7P => GDP-DDmanHep (module M01028, partly present):
1) Sedoheptulose 7-phosphate <=> D-glycero-alpha-D-manno-Heptose 7-phosphate (R09769, EC 5.3.1.28). Catalysed by D-sedoheptulose 7-phosphate isomerase: lpcA.
2) D-glycero-alpha-D-manno-Heptose 7-phosphate => D-glycero-alpha-D-manno-Heptose 1,7-bisphosphate. Reaction R09770. No gene is listed for this step.
3) D-glycero-alpha-D-manno-Heptose 1,7-bisphosphate => D-glycero-alpha-D-manno-Heptose 1-phosphate. D-glycero-alpha-D-manno-Heptose 1,7-bisphosphate + H2O <=> D-glycero-alpha-D-manno-Heptose 1-phosphate + Orthophosphate (R09771, EC 3.1.3.83). Catalysed by D-glycero-D-manno-heptose 1,7-bisphosphate phosphatase: MUN86_16080.
4) D-glycero-alpha-D-manno-Heptose 1-phosphate => GDP-D-glycero-alpha-D-manno-heptose. Reaction R09772. No gene is listed for this step.

GDP-Man biosynthesis, Fru-6P => GDP-Man (module M01000, partly present):
1) D-Fructose 6-phosphate <=> D-Mannose 6-phosphate. D-Mannose 6-phosphate <=> D-Fructose 6-phosphate (R00772, EC 5.3.1.8). Catalysed by mannose-6-phosphate isomerase: MUN86_21120.
2) D-Mannose 6-phosphate => D-Mannose 1-phosphate. Reaction R01818. No gene is listed for this step.
3) D-Mannose 1-phosphate => GDP-mannose. GTP + D-Mannose 1-phosphate <=> Diphosphate + GDP-mannose (R00885, EC 2.7.7.13). Catalysed by mannose-1-phosphate guanylyltransferase: MUN86_18385.

GDP-D-Rha biosynthesis, GDP-Man => GDP-D-Rha (module M01018, partly present):
1) GDP-mannose => GDP-4-dehydro-6-deoxy-D-mannose. Reaction R00888. No gene is listed for this step.
2) GDP-4-dehydro-6-deoxy-D-mannose => GDP-6-deoxy-D-mannose. GDP-6-deoxy-D-mannose + NAD+ <=> GDP-4-dehydro-6-deoxy-D-mannose + NADH + H+ (R03397, EC 1.1.1.281). Catalysed by GDP-4-dehydro-6-deoxy-D-mannose reductase: MUN86_04770. Alternatively: GDP-6-deoxy-D-mannose + NADP+ <=> GDP-4-dehydro-6-deoxy-D-mannose + NADPH + H+ (R03399, EC 1.1.1.281). Catalysed by GDP-4-dehydro-6-deoxy-D-mannose reductase: MUN86_04770.

Further reactions:
UDP-N-acetyl-alpha-D-glucosamine => UDP-2-acetamido-2,6-dideoxy-beta-L-arabino-hexos-4-ulose. UDP-N-acetyl-alpha-D-glucosamine <=> UDP-2-acetamido-2,6-dideoxy-beta-L-arabino-hexos-4-ulose + H2O (R09697, EC 4.2.1.115). Catalysed by UDP-N-acetylglucosamine 4,6-dehydratase: pseB (MUN86_08790).
D-Glucose 1-phosphate => CDP-glucose. CTP + D-Glucose 1-phosphate <=> Diphosphate + CDP-glucose (R00956, EC 2.7.7.33). Catalysed by glucose-1-phosphate cytidylyltransferase: rfbF (MUN86_04915).
dTDP-3-amino-3,4,6-trideoxy-D-glucose => dTDP-D-desosamine. dTDP-3-amino-3,4,6-trideoxy-D-glucose + 2 S-Adenosyl-L-methionine <=> dTDP-D-desosamine + 2 S-Adenosyl-L-homocysteine (R06427, EC 2.1.1.234). Catalysed by dTDP-3-amino-3,4,6-trideoxy-alpha-D-glucopyranose N,N-dimethyltransferase: MUN86_07700.
dTDP-4-amino-4,6-dideoxy-D-galactose => dTDP-4-acetamido-4,6-dideoxy-alpha-D-galactose. Acetyl-CoA + dTDP-4-amino-4,6-dideoxy-D-galactose <=> CoA + dTDP-4-acetamido-4,6-dideoxy-alpha-D-galactose (R10142, EC 2.3.1.210). Catalysed by dTDP-4-amino-4,6-dideoxy-D-galactose acyltransferase: MUN86_04705.
UDP-alpha-D-galactose <=> UDP-alpha-D-galactofuranose (R00505, EC 5.4.99.9). Catalysed by UDP-galactopyranose mutase: glf (MUN86_19115).
alpha-D-Glucose 6-phosphate <=> D-Fructose 6-phosphate (R13199, EC 5.3.1.9). Catalysed by transaldolase / glucose-6-phosphate isomerase: MUN86_06845.
UDP-L-arabinose <=> UDP-L-arabinofuranose (R09009, EC 5.4.99.9). Catalysed by UDP-galactopyranose mutase: glf.
D-Fructose => D-Fructose 6-phosphate. ATP + D-Fructose <=> ADP + D-Fructose 6-phosphate (R00760, EC 2.7.1.4). Catalysed by fructokinase: MUN86_17855, MUN86_23410, MUN86_23735, MUN86_23965, MUN86_24245, MUN86_25755.

Modules complete in this genome:
CMP-KDO biosynthesis, ribulose-5P => CMP-KDO (M00063)
ADP-LDmanHep biosynthesis, sedoheptulose-7P => ADP-LDmanHep (M00064)
UDP-Glc biosynthesis, Glc => UDP-Glc (M00549)
UDP-Gal biosynthesis, Gal => UDP-Gal (M00554)
dTDP-L-Rha biosynthesis, Glc-1P => dTDP-L-Rha (M00793)
UDP-GalNAcA biosynthesis, UDP-GlcNAc => UDP-GalNAcA (M01036)
UDP-GlcA/GalA biosynthesis, UDP-Glc => UDP-GlcA => UDP-GalA (M00999)
